Oscillatoria-nigro-viridis (paromita98/RECONSTRUCTION-OF-GENOME-SCALE-METABOLIC-MODEL): butanol and isobutanol biosynthesis (engineered)
Organism: an organism or community that the file does not name
31 reactions and 4 genes.

1. glycine:oxygen oxidoreductase (deaminating) (rxn00269_c0), EC 1.4.3.3, 1.4.3.19
   H2O + O2 + Glycine => NH3 + H2O2 + Glyoxalate  (cytosol)

2. butanoyl-CoA:glyoxylate C-butanoyltransferase (thioester-hydrolysing, 1-carboxypropyl-forming) (rxn00876_c0), EC 2.3.3.7, 4.1.3.10
   H2O + Glyoxalate + Butyryl-CoA => H+ + CoA + 3-Ethylmalate  (cytosol)

3. Ethanol:NAD+ oxidoreductase (rxn00543_c0), EC 1.1.1.1
   NAD + Ethanol <=> H+ + NADH + Acetaldehyde  (cytosol)
   Genes: NC_019729_1_6436876_6439458

4. rxn00544 (rxn00544_c0), EC 4.1.1.1
   TPP + Acetaldehyde <=> 2-Hydroxyethyl-ThPP  (cytosol)

5. (2R,3S)-3-methylmalate:NAD+ oxidoreductase (rxn00735_c0), EC 1.1.1.85
   NAD + D-erythro-3-Methylmalate => CO2 + NADH + 2-Oxobutyrate  (cytosol)
   Genes: NC_019729_1_1926639_1927700

6. Glycerol:NAD+ oxidoreductase (rxn00763_c0), EC 1.1.1.1
   NAD + Glycerol <=> H+ + NADH + D-Glyceraldehyde  (cytosol)
   Genes: NC_019729_1_6436876_6439458

7. Retinol:NAD+ oxidoreductase (rxn01530_c0), EC 1.1.1.1
   NAD + Retinol <=> H+ + NADH + Retinal  (cytosol)
   Genes: NC_019729_1_6436876_6439458

8. Propane-1,3-diol:NAD+ 1-oxidoreductase (rxn01710_c0), EC 1.1.1.1
   H+ + NADH + Propanal <=> NAD + Optal  (cytosol)
   Genes: NC_019729_1_6436876_6439458

9. Phenylethylalcohol:NAD+ oxidoreductase (rxn01902_c0), EC 1.1.1.1
   NAD + 2-phenylethanol <=> H+ + NADH + alpha-Tolualdehyde  (cytosol)
   Genes: NC_019729_1_6436876_6439458

10. (3S)-3-Methyl-2-oxopentanoate carboxy-lyase (rxn02748_c0), EC 4.1.1.72
   H+ + 3MOP => CO2 + 2-Methylbutanal  (cytosol)

11. 4-Hydroxyphenylethanol:NAD+ oxidoreductase (rxn02996_c0), EC 1.1.1.1
   NAD + Tyrosol <=> H+ + NADH + 4-Hydroxyphenylacetaldehyde  (cytosol)
   Genes: NC_019729_1_6436876_6439458

12. 3-Isopropylmalate:NAD+ oxidoreductase (rxn03062_c0), EC 1.1.1.85
   NAD + 3-Isopropylmalate <=> H+ + NADH + 2-isopropyl-3-oxosuccinate  (cytosol)
   Genes: NC_019729_1_1926639_1927700

13. rxn03282 (rxn03282_c0), EC 1.1.1.1
   NAD + 5beta-Cholestane-3alpha,7alpha,26-triol <=> H+ + NADH + 3alpha,7alpha-Dihydroxy-5beta-cholestan-26-al  (cytosol)
   Genes: NC_019729_1_6436876_6439458

14. 3,4-Dihydroxyphenylethyleneglycol:NAD+ oxidoreductase (rxn03333_c0), EC 1.1.1.1
   NAD + 3,4-Dihydroxyphenylethyleneglycol <=> H+ + NADH + 3,4-Dihydroxymandelaldehyde  (cytosol)
   Genes: NC_019729_1_6436876_6439458

15. 3-Methylbutanol:NAD(P) oxidoreductase (rxn03955_c0), EC 1.1.1.1
   NAD + Isoamyl alcohol <=> H+ + NADH + 3-Methylbutanal  (cytosol)
   Genes: NC_019729_1_6436876_6439458

16. D-alanine:oxygen oxidoreductase (deaminating) (rxn04092_c0), EC 1.4.3.3, 1.4.3.19
   H2O + O2 + D-Alanine => NH3 + Pyruvate + H2O2  (cytosol)

17. pyruvate:thiamin diphosphate acetaldehydetransferase (decarboxylating) (rxn00011_c0), EC 2.2.1.6, 4.1.3.18
   H+ + Pyruvate + TPP => CO2 + 2-Hydroxyethyl-ThPP  (cytosol)
   Genes: NC_019729_1_1106885_1108567 or NC_019729_1_151868_150264

18. pyruvate carboxy-lyase (acetaldehyde-forming) (rxn00168_c0), EC 4.1.1.1
   H+ + Pyruvate => CO2 + Acetaldehyde  (cytosol)

19. sarcosine:oxygen oxidoreductase (deaminating) (rxn04093_c0), EC 1.4.3.3, 1.4.3.19
   H2O + O2 + Sarcosine => H2O2 + Glyoxalate + Methanamine  (cytosol)

20. N-ethylglycine:oxygen oxidoreductase (deaminating) (rxn04094_c0), EC 1.4.3.3, 1.4.3.19
   H2O + O2 + N-Ethylglycine => H2O2 + Glyoxalate + Ethylamine  (cytosol)

21. 1-hydroxymethylnaphthalene:NAD+ oxidoreductase (rxn04726_c0), EC 1.1.1.1
   NAD + 1-Naphthalenemethanol <=> H+ + NADH + 1-Naphthaldehyde  (cytosol)
   Genes: NC_019729_1_6436876_6439458

22. (2-naphthyl)methanol:NAD+ oxidoreductase (rxn04736_c0), EC 1.1.1.1
   NAD + (2-Naphthyl)methanol <=> H+ + NADH + 2-Naphthaldehyde  (cytosol)
   Genes: NC_019729_1_6436876_6439458

23. Trichloroethanol:NAD+ oxidoreductase (rxn04908_c0), EC 1.1.1.1
   H+ + NADH + Chloral hydrate => H2O + NAD + Trichloroethanol  (cytosol)
   Genes: NC_019729_1_6436876_6439458

24. 3-isopropylmalate dehydrogenase (rxn11245_c0), EC 1.1.1.85
   NAD + 3-Isopropylmalate => CO2 + NADH + 4MOP  (cytosol)
   Genes: NC_019729_1_1926639_1927700

25. 4-Methyl-2-oxopentanoate decarboxylase (rxn13209_c0), EC 4.1.1.1
   H+ + 4MOP => CO2 + 3-Methylbutanal  (cytosol)

26. alcophosphamide:NAD+ oxidoreductase (rxn11809_c0), EC 1.1.1.1
   H+ + NADH + Aldophosphamide <=> NAD + Alcophosphamide  (cytosol)
   Genes: NC_019729_1_6436876_6439458

27. 2-phenyl-1,3-propanediol monocarbamate:NAD+ oxidoreductase (rxn11834_c0), EC 1.1.1.1
   NAD + 2-Phenyl-1,3-propanediol monocarbamate <=> H+ + NADH + 3-Carbamoyl-2-phenylpropionaldehyde  (cytosol)
   Genes: NC_019729_1_6436876_6439458

28. 4-hydroxy-5-phenyltetrahydro-1,3-oxazin-2-one:NAD+ oxidoreductase (rxn11838_c0), EC 1.1.1.1
   NAD + 4-Hydroxy-5-phenyltetrahydro-1,3-oxazin-2-one <=> H+ + NADH + 5-Phenyl-1,3-oxazinane-2,4-dione  (cytosol)
   Genes: NC_019729_1_6436876_6439458

29. trans-3-Chloro-2-propene-1-ol:NAD+ oxidoreductase (rxn14054_c0), EC 1.1.1.1
   NAD + trans-3-Chloro-2-propene-1-ol <=> H+ + NADH + 3-Chloroallyl aldehyde  (cytosol)
   Genes: NC_019729_1_6436876_6439458

30. cis-3-Chloro-2-propene-1-ol:NAD+ oxidoreductase (rxn14089_c0), EC 1.1.1.1
   NAD + cis-3-Chloro-2-propene-1-ol <=> H+ + NADH + cis-3-Chloroallyl aldehyde  (cytosol)
   Genes: NC_019729_1_6436876_6439458

31. glycine oxidase (rxn23045_c0), EC 1.4.3.3, 1.4.3.19
   O2 + Glycine => H+ + H2O2 + Iminoglycine  (cytosol)